One subsystem of Path2Models BMID000000142574, a genome-scale metabolic model of Alistipes finegoldii (strain DSM 17242 / JCM 16770 / AHN 2437 / CCUG 46020 / CIP 107999): 3 reactions and 4 genes.
The model assigns no subsystems; reactions are grouped by the KEGG pathway of their KEGG reaction, so a group may be only a fragment of its pathway. Arrows are two-way because the pipeline did not curate directions.

1. acyl-CoA:1-acyl-sn-glycerol-3-phosphate 2-O-acyltransferase, EC 2.3.1.51
   a 1,2-diacylglycerol-3-phosphate + CoA <-> 1-acyl-sn-glycerol 3-phosphate + acyl-CoA  (intracellular)
   Genes: Alfi_2876

2. acyl-CoA:sn-glycerol-3-phosphate 1-O-acyltransferase, EC 2.3.1.15
   CoA + 1-acyl-sn-glycerol 3-phosphate <-> acyl-CoA + sn-glycerol 3-phosphate(2-)  (intracellular)
   Genes: Alfi_0604 or Alfi_2636

3. Digalactosyl-diacylglycerol galactohydrolase, EC 3.2.1.22
   3-[alpha-D-galactosyl-(1->6)-beta-D-galactosyl]-1,2-diacyl-sn-glycerol + H2O <-> D-galactopyranose + 1,2-diacyl-3-beta-D-galactosyl-sn-glycerol  (intracellular)
   Genes: Alfi_1529

Subsystem: Glycerolipid metabolism